One subsystem of AGORA2 Pseudomonas aeruginosa 9BR, a genome-scale metabolic model of Pseudomonas aeruginosa 9BR, version 2.01: 194 reactions and 81 genes (part 1 of 2).
Reactions are grouped by the subsystem they have in other AGORA2 strains.

- 1-Alkenyl-2-acylglycerol + CDPcholine <=> Choline plasmalogen + CMP + H+ in the cytoplasm. CDPcholine:1-alkenyl-2-acylglycerol cholinephosphotransferase, encoded by WP_003109282.1.
- 1-alkyl-sn-glycerol 3-phosphate(1-) + Acetyl-CoA + H+ <=> 2-Acetyl-1-alkyl-sn-glycero-3-phosphate + CoA in the cytoplasm. Acetyl-CoA:1-alkyl-sn-glycero-3-phosphate 2-O-acetyltransferase, encoded by GW5_RS0104875.
- 14-methyl-hexa-decanoyl-ACP + CoA <=> acyl carrier protein + fa12coa,Anteiso-C17:0 CoA Anteisoheptadecanoyl-CoA in the cytoplasm. 14-methyl-hexa-decanoyl-ACP[acyl-carrier-protein] transferase (EC 2.3.1.180), encoded by GW5_RS0117480 or GW5_RS0101095 or WP_003104134.1. MetaNetX MNXR53361.
- 2-methylbutanoyl-CoA(4-) + acyl carrier protein <=> 2-methylbutanoyl-ACP,2-methylbutyryl-ACP + CoA in the cytoplasm. 2-methylbutanoyl-CoA[acyl-carrier-protein] transferase (EC 2.3.1.180), encoded by GW5_RS0117480 or GW5_RS0101095 or WP_003104134.1. MetaNetX MNXR53357.
- 12-methyl-tetra-decanoyl-ACP + CoA <=> acyl carrier protein + fa4coa,Anteiso-C15:0 CoA Anteisopentadecanoyl-CoA in the cytoplasm. 12-methyl-tetra-decanoyl-ACP[acyl-carrier-protein] transferase (EC 2.3.1.180), encoded by GW5_RS0117480 or GW5_RS0101095 or WP_003104134.1. MetaNetX MNXR53360.
- acyl carrier protein + isobutyryl-CoA(4-) <=> 2-methylpropionyl-ACP,isobutyryl-ACP + CoA in the cytoplasm. 2-methylpropionyl-CoA[acyl-carrier-protein] transferase (EC 2.3.1.180), encoded by WP_003104134.1 or GW5_RS0101095 or GW5_RS0117480. MetaNetX MNXR53359.
- 14-methyl-pentadecanoyl-ACP + CoA <=> acyl carrier protein + fa6coa,Iso-C16:0 CoA Isohexadecanoyl-CoA in the cytoplasm. 14-methyl-pentadecanoyl-ACP[acyl-carrier-protein] transferase (EC 2.3.1.180), encoded by WP_003104134.1 or GW5_RS0101095 or GW5_RS0117480. MetaNetX MNXR53365.
- 15-methyl-hexa-decanoyl-ACP + CoA <=> acyl carrier protein + fa11coa, Iso-C17:0 CoA Isoheptadecanoyl-CoA in the cytoplasm. 15-methyl-hexa-decanoyl-ACP[acyl-carrier-protein] transferase (EC 2.3.1.180), encoded by WP_003104134.1 or GW5_RS0117480 or GW5_RS0101095. MetaNetX MNXR53363.
- 13-methyl-tetra-decanoyl-ACP + CoA <=> acyl carrier protein + fa3coa,Iso-C15:0 CoA Isopentadecanoyl-CoA in the cytoplasm. 13-methyl-tetra-decanoyl-ACP[acyl-carrier-protein] transferase (EC 2.3.1.180), encoded by WP_003104134.1 or GW5_RS0101095 or GW5_RS0117480. MetaNetX MNXR53362.
- 12-methyl-tridecanoyl-ACP + CoA <=> acyl carrier protein + fa1coa,Iso-C14:0 CoA Isotetradecanoyl-CoA in the cytoplasm. 12-methyl-tridecanoyl-ACP[acyl-carrier-protein] transferase (EC 2.3.1.180), encoded by GW5_RS0101095 or GW5_RS0117480 or WP_003104134.1. MetaNetX MNXR53364.
- acyl carrier protein + Isovaleryl-CoA <=> 3-methylbutanoyl-ACP,isovaleryl-ACP + CoA in the cytoplasm. 3-methylbutanoyl-CoA[acyl-carrier-protein] transferase (EC 2.3.1.180), encoded by WP_003104134.1 or GW5_RS0101095 or GW5_RS0117480. MetaNetX MNXR53358.
- CoA + Palmitoyl-ACP (n-C16:0ACP) <=> acyl carrier protein + Palmitoyl-CoA (n-C16:0CoA) in the cytoplasm. hexadecanoyl-ACP[acyl-carrier-protein] transferase (EC 2.3.1.180), encoded by GW5_RS0117480 or GW5_RS0101095 or WP_003104134.1. MetaNetX MNXR78083.
- CoA + Octadecanoyl-ACP (n-C18:0ACP) <=> acyl carrier protein + Stearoyl-CoA (n-C18:0CoA) in the cytoplasm. stearyl-ACP[acyl-carrier-protein] transferase (EC 2.3.1.180), encoded by WP_003104134.1 or GW5_RS0101095 or GW5_RS0117480. MetaNetX MNXR53368.
- CoA + Myristoyl-ACP (n-C14:0ACP) <=> acyl carrier protein + Tetradecanoyl-CoA (n-C14:0CoA) in the cytoplasm. tetradecanoyl-ACP[acyl-carrier-protein] transferase (EC 2.3.1.180), encoded by WP_003104134.1 or GW5_RS0117480 or GW5_RS0101095. MetaNetX MNXR53366.
- 1-tetradecanoyl-sn-glycerol 3-phosphate + Tetradecanoyl-CoA (n-C14:0CoA) => CoA + 1,2-ditetradecanoyl-sn-glycerol 3-phosphate in the cytoplasm. myristoyl-1-acylglycerol-3-phosphate O-acyltransferase (EC 2.3.1.51), encoded by WP_003113327.1 or WP_019725665.1 or GW5_RS0114220 or WP_003455468.1 or GW5_RS0100055 or GW5_RS0125035 or GW5_RS0101845. MetaNetX MNXR94333.
- CTP + H+ + 1,2-ditetradecanoyl-sn-glycerol 3-phosphate => CDP-1,2-ditetradecanoylglycerol + Diphosphate in the cytoplasm. CDP-diacylglycerol synthetase (n-C14:0) (EC 2.7.7.41), encoded by GW5_RS0120930 or WP_003092388.1 or WP_003089962.1 or GW5_RS0114215. MetaNetX MNXR82152.
- CDP-1,2-ditetradecanoylglycerol + Glycerol 3-phosphate => CMP + H+ + Phosphatidylglycerophosphate (ditetradecanoyl, n-C14:0) in the cytoplasm. Phosphatidylglycerol synthase (n-C14:0) (EC 2.7.8.5), encoded by GW5_RS0114240 or GW5_RS0115025 or WP_003090349.1. MetaNetX MNXR69693.
- H2O + Phosphatidylglycerophosphate (ditetradecanoyl, n-C14:0) => Phosphatidylglycerol (ditetradecanoyl, n-C14:0) + phosphate in the cytoplasm. phosphatidylglycerol phosphate phosphatase (n-C14:0) (EC 3.1.3.27), encoded by WP_003093304.1 or GW5_RS0123470. MetaNetX MNXR94243.
- 2 Phosphatidylglycerol (ditetradecanoyl, n-C14:0) <=> cardiolipin (tetratetradecanoyl, n-C14:0) + Glycerol in the cytoplasm. myristoyl-cardiolipin synthase (EC 2.7.8.-), encoded by GW5_RS0124975 or GW5_RS0130680 or GW5_RS0131125 or GW5_RS0111700. MetaNetX MNXR94338.
- 2 Phosphatidylglycerol (dihexadecanoyl, n-C16:0) <=> cardiolipin (tetrahexadecanoyl, n-C16:0) + Glycerol in the cytoplasm. palmitoyl-cardiolipin synthase (EC 2.7.8.-), encoded by GW5_RS0131125 or GW5_RS0124975 or GW5_RS0130680 or GW5_RS0111700. MetaNetX MNXR80553.
- 2 Phosphatidylglycerol (dioctadecanoyl, n-C18:0) <=> cardiolipin (tetraoctadecanoyl, n-C18:0) + Glycerol in the cytoplasm. stearoyl-cardiolipin synthase (EC 2.7.8.-), encoded by GW5_RS0124975 or GW5_RS0130680 or GW5_RS0131125 or GW5_RS0111700. MetaNetX MNXR80555.
- 2 Phosphatidylglycerol (12-methyl-tetradecanoyl, anteiso-C15) <=> cardiolipin (12-methyl-tetradecanoyl, anteiso-C15) + Glycerol in the cytoplasm. anteisopentadecanoyl-cardiolipin synthase (EC 2.7.8.-), encoded by GW5_RS0111700 or GW5_RS0131125 or GW5_RS0130680 or GW5_RS0124975. MetaNetX MNXR80560.
- 2 Phosphatidylglycerol (14-methyl-hexadecanoyl, anteiso-C17) <=> cardiolipin (14-methyl-hexadecanoyl, anteiso-C17) + Glycerol in the cytoplasm. anteisoheptadecanoyl-cardiolipin synthase (EC 2.7.8.-), encoded by GW5_RS0124975 or GW5_RS0130680 or GW5_RS0131125 or GW5_RS0111700. MetaNetX MNXR80557.
- 2 Phosphatidylglycerol (12-methyltridecanoyl, iso-C14) <=> cardiolipin (12-methyl-tridecanoyl, iso-C14) + Glycerol in the cytoplasm. isotetradecanoyl-cardiolipin synthase (EC 2.7.8.-), encoded by GW5_RS0111700 or GW5_RS0130680 or GW5_RS0124975 or GW5_RS0131125. MetaNetX MNXR80558.
- 2 Phosphatidylglycerol (13-methyltetradecanoyl, iso-C15) <=> cardiolipin (13-methyl-tetradecanoyl, iso-C15) + Glycerol in the cytoplasm. isopentadecanoyl-cardiolipin synthase (EC 2.7.8.-), encoded by GW5_RS0111700 or GW5_RS0130680 or GW5_RS0124975 or GW5_RS0131125. MetaNetX MNXR80559.
- 2 Phosphatidylglycerol (14-methylpentadecanoyl, iso-C16) <=> cardiolipin (14-methyl-pentadecanoyl, iso-C16) + Glycerol in the cytoplasm. isohexadecanoyl-cardiolipin synthase (EC 2.7.8.-), encoded by GW5_RS0131125 or GW5_RS0130680 or GW5_RS0124975 or GW5_RS0111700. MetaNetX MNXR80561.
- 2 Phosphatidylglycerol (15-methyl-hexadecanoyl, iso-C17) <=> cardiolipin (15-methyl-hexadecanoyl, iso-C17) + Glycerol in the cytoplasm. isoheptadecanoyl-cardiolipin synthase (EC 2.7.8.-), encoded by GW5_RS0124975 or GW5_RS0130680 or GW5_RS0131125 or GW5_RS0111700. MetaNetX MNXR80556.
- ATP + Glycerol => ADP + Glycerol 3-phosphate + H+ in the cytoplasm. Glycerol Kinase (EC 2.7.1.30), encoded by GW5_RS0120570 or WP_019726046.1 or GW5_RS0120585 or WP_019726587.1 or WP_003092161.1. Rhea 21647; KEGG R00847; MetaNetX MNXR100348.
- Dodecanoyl-ACP (n-C12:0ACP) + Glycerol 3-phosphate => 1-acyl-sn-glycerol 3-phosphate(2-) + acyl carrier protein in the cytoplasm. glycerol-3-phosphate acyltransferase (C12:0) (EC 2.3.1.15), encoded by WP_003085061.1 or GW5_RS0121040 or (GW5_RS0103225 and GW5_RS0117485). MetaNetX MNXR55513.
- 1-acyl-sn-glycerol 3-phosphate(2-) + Dodecanoyl-ACP (n-C12:0ACP) => acyl carrier protein + 1,2-didodecanoyl-sn-glycerol 3-phosphate in the cytoplasm. 1-tetradecanoyl-sn-glycerol 3-phosphate O-acyltransferase (n-C12:0) (EC 2.3.1.51), encoded by GW5_RS0125035 or GW5_RS0101845 or GW5_RS0100055 or GW5_RS0114220 or WP_003455468.1 or WP_019725665.1 or WP_003113327.1. MetaNetX MNXR68311.
- CTP + H+ + 1,2-didodecanoyl-sn-glycerol 3-phosphate => CDP-1,2-didodecanoylglycerol + Diphosphate in the cytoplasm. CDP-diacylglycerol synthetase (n-C12:0) (EC 2.7.7.41), encoded by GW5_RS0120930 or WP_003092388.1 or WP_003089962.1 or GW5_RS0114215. MetaNetX MNXR68647.
- CDP-1,2-didodecanoylglycerol + Glycerol 3-phosphate => CMP + H+ + Phosphatidylglycerophosphate (didodecanoyl, n-C12:0) in the cytoplasm. Phosphatidylglycerol synthase (n-C12:0) (EC 2.7.8.5), encoded by WP_003090349.1 or GW5_RS0115025 or GW5_RS0114240. MetaNetX MNXR69692.
- H2O + Phosphatidylglycerophosphate (didodecanoyl, n-C12:0) => Phosphatidylglycerol (didodecanoyl, n-C12:0) + phosphate in the cytoplasm. phosphatidylglycerol phosphate phosphatase (n-C14:0) (EC 3.1.3.27), encoded by WP_003093304.1 or GW5_RS0123470. MetaNetX MNXR69680.
- CDP-1,2-didodecanoylglycerol + L-serine => CMP + H+ + phosphatidylserine (didodecanoyl, n-C12:0) in the cytoplasm. Phosphatidylserine syntase (n-C12:0) (EC 2.7.8.8), encoded by GW5_RS0127445. MetaNetX MNXR69812.
- H+ + phosphatidylserine (didodecanoyl, n-C12:0) => CO2 + phosphatidylethanolamine (didodecanoyl, n-C12:0) in the cytoplasm. Phosphatidylserine decarboxylase (n-C12:0) (EC 4.1.1.65), encoded by GW5_RS0128825. MetaNetX MNXR84034.
- 1-acyl-sn-glycerol 3-phosphate(2-) + H2O => laurate + Glycerol 3-phosphate + H+ in the cytoplasm. Lysophospholipase L1 (2-acylglycerophosphotidate, n-C12:0) (EC 3.1.1.5), encoded by GW5_RS0119220 or GW5_RS0101585 or WP_019726603.1. MetaNetX MNXR3269.
- Glycerol 3-phosphate + Myristoyl-ACP (n-C14:0ACP) => 1-tetradecanoyl-sn-glycerol 3-phosphate + acyl carrier protein in the cytoplasm. glycerol-3-phosphate acyltransferase (C14:0) (EC 2.3.1.15), encoded by WP_003085061.1 or GW5_RS0121040 or (GW5_RS0103225 and GW5_RS0117485). MetaNetX MNXR69065.
- 1-tetradecanoyl-sn-glycerol 3-phosphate + Myristoyl-ACP (n-C14:0ACP) => acyl carrier protein + 1,2-ditetradecanoyl-sn-glycerol 3-phosphate in the cytoplasm. 1-tetradecanoyl-sn-glycerol 3-phosphate O-acyltransferase (n-C14:0) (EC 2.3.1.51), encoded by WP_003113327.1 or GW5_RS0114220 or WP_003455468.1 or WP_019725665.1 or GW5_RS0100055 or GW5_RS0125035 or GW5_RS0101845. MetaNetX MNXR81582.
- 1-tetradecanoyl-sn-glycerol 3-phosphate + H2O => Glycerol 3-phosphate + H+ + tetradecanoate (n-C14:0) in the cytoplasm. Lysophospholipase L1 (2-acylglycerophosphotidate, n-C14:0) (EC 3.1.1.5), encoded by GW5_RS0119220 or WP_019726603.1 or GW5_RS0101585. MetaNetX MNXR3270.
- Glycerol 3-phosphate + cis-tetradec-7-enoyl-[acyl-carrier protein] (n-C14:1) => 1-tetradec-7-enoyl-sn-glycerol 3-phosphate + acyl carrier protein in the cytoplasm. glycerol-3-phosphate acyltransferase (C14:1) (EC 2.3.1.15), encoded by GW5_RS0121040 or WP_003085061.1 or (GW5_RS0117485 and GW5_RS0103225). MetaNetX MNXR69066.
- 1-tetradec-7-enoyl-sn-glycerol 3-phosphate + cis-tetradec-7-enoyl-[acyl-carrier protein] (n-C14:1) => acyl carrier protein + 1,2-ditetradec-7-enoyl-sn-glycerol 3-phosphate in the cytoplasm. 1-tetradec-7-enoyl-sn-glycerol 3-phosphate O-acyltransferase (n-C14:1) (EC 2.3.1.51), encoded by GW5_RS0101845 or GW5_RS0125035 or GW5_RS0100055 or WP_019725665.1 or GW5_RS0114220 or WP_003455468.1 or WP_003113327.1. MetaNetX MNXR68313.
- CTP + H+ + 1,2-ditetradec-7-enoyl-sn-glycerol 3-phosphate => CDP-1,2-ditetradec-7-enoylglycerol + Diphosphate in the cytoplasm. CDP-diacylglycerol synthetase (n-C14:1) (EC 2.7.7.41), encoded by GW5_RS0114215 or WP_003089962.1 or WP_003092388.1 or GW5_RS0120930. MetaNetX MNXR68649.
- CDP-1,2-ditetradec-7-enoylglycerol + Glycerol 3-phosphate => CMP + H+ + Phosphatidylglycerophosphate (ditetradec-7-enoyl, n-C14:1) in the cytoplasm. Phosphatidylglycerol synthase (n-C14:1) (EC 2.7.8.5), encoded by GW5_RS0114240 or WP_003090349.1 or GW5_RS0115025. MetaNetX MNXR69694.
- H2O + Phosphatidylglycerophosphate (ditetradec-7-enoyl, n-C14:1) => Phosphatidylglycerol (ditetradec-7-enoyl, n-C14:1) + phosphate in the cytoplasm. phosphatidylglycerol phosphate phosphatase (n-C14:1) (EC 3.1.3.27), encoded by GW5_RS0123470 or WP_003093304.1. MetaNetX MNXR94244.
- CDP-1,2-ditetradec-7-enoylglycerol + L-serine => CMP + H+ + phosphatidylserine (ditetradec-7-enoyl, n-C14:1) in the cytoplasm. Phosphatidylserine syntase (n-C14:1) (EC 2.7.8.8), encoded by GW5_RS0127445. MetaNetX MNXR69814.
- H+ + phosphatidylserine (ditetradec-7-enoyl, n-C14:1) => CO2 + phosphatidylethanolamine (ditetradec-7-enoyl, n-C14:1) in the cytoplasm. Phosphatidylserine decarboxylase (n-C14:1) (EC 4.1.1.65), encoded by GW5_RS0128825. MetaNetX MNXR94266.
- 1-tetradec-7-enoyl-sn-glycerol 3-phosphate + H2O => Glycerol 3-phosphate + H+ + tetradecenoate (n-C14:1) in the cytoplasm. Lysophospholipase L1 (2-acylglycerophosphotidate, n-C14:1) (EC 3.1.1.5), encoded by GW5_RS0119220 or WP_019726603.1 or GW5_RS0101585. MetaNetX MNXR69333.
- Glycerol 3-phosphate + Palmitoyl-ACP (n-C16:0ACP) => 1-hexadecanoyl-sn-glycerol 3-phosphate + acyl carrier protein in the cytoplasm. glycerol-3-phosphate acyltransferase (C16:0) (EC 2.3.1.15), encoded by GW5_RS0121040 or WP_003085061.1 or (GW5_RS0103225 and GW5_RS0117485). MetaNetX MNXR69067.
- 1-hexadecanoyl-sn-glycerol 3-phosphate + Palmitoyl-CoA (n-C16:0CoA) => CoA + 1,2-dihexadecanoyl-sn-glycerol 3-phosphate in the cytoplasm. palmitoyl-1-acylglycerol-3-phosphate O-acyltransferase (EC 2.3.1.51), encoded by GW5_RS0125035 or GW5_RS0100055 or GW5_RS0101845 or GW5_RS0114220 or WP_003455468.1 or WP_019725665.1 or WP_003113327.1. MetaNetX MNXR94332.
- CTP + H+ + 1,2-dihexadecanoyl-sn-glycerol 3-phosphate => CDP-1,2-dihexadecanoylglycerol + Diphosphate in the cytoplasm. CDP-diacylglycerol synthetase (n-C16:0) (EC 2.7.7.41), encoded by GW5_RS0120930 or WP_003089962.1 or WP_003092388.1 or GW5_RS0114215. MetaNetX MNXR82153.
- CDP-1,2-dihexadecanoylglycerol + Glycerol 3-phosphate => CMP + H+ + Phosphatidylglycerophosphate (dihexadecanoyl, n-C16:0) in the cytoplasm. Phosphatidylglycerol synthase (n-C16:0) (EC 2.7.8.5), encoded by GW5_RS0115025 or WP_003090349.1 or GW5_RS0114240. MetaNetX MNXR69695.
- H2O + Phosphatidylglycerophosphate (dihexadecanoyl, n-C16:0) => Phosphatidylglycerol (dihexadecanoyl, n-C16:0) + phosphate in the cytoplasm. phosphatidylglycerol phosphate phosphatase (n-C16:0) (EC 3.1.3.27), encoded by WP_003093304.1 or GW5_RS0123470. MetaNetX MNXR69683.
- CDP-1,2-dihexadecanoylglycerol + L-serine => CMP + H+ + phosphatidylserine (dihexadecanoyl, n-C16:0) in the cytoplasm. Phosphatidylserine syntase (n-C16:0) (EC 2.7.8.8), encoded by GW5_RS0127445. MetaNetX MNXR69815.
- H+ + phosphatidylserine (dihexadecanoyl, n-C16:0) => CO2 + phosphatidylethanolamine (dihexadecanoyl, n-C16:0) in the cytoplasm. Phosphatidylserine decarboxylase (n-C16:0) (EC 4.1.1.65), encoded by GW5_RS0128825. MetaNetX MNXR69804.
- 1-hexadecanoyl-sn-glycerol 3-phosphate + Palmitoyl-ACP (n-C16:0ACP) => acyl carrier protein + 1,2-dihexadecanoyl-sn-glycerol 3-phosphate in the cytoplasm. 1-hexadecanoyl-sn-glycerol 3-phosphate O-acyltransferase (n-C16:0) (EC 2.3.1.51), encoded by WP_003455468.1 or GW5_RS0114220 or WP_019725665.1 or GW5_RS0125035 or GW5_RS0100055 or GW5_RS0101845 or WP_003113327.1. MetaNetX MNXR81583.
- 1-hexadecanoyl-sn-glycerol 3-phosphate + H2O => Glycerol 3-phosphate + H+ + Hexadecanoate (n-C16:0) in the cytoplasm. Lysophospholipase L1 (2-acylglycerophosphotidate, n-C16:0) (EC 3.1.1.5), encoded by GW5_RS0119220 or GW5_RS0101585 or WP_019726603.1. MetaNetX MNXR69334.
- Glycerol 3-phosphate + cis-hexadec-9-enoyl-[acyl-carrier protein] (n-C16:1) => 1-hexadec-9-enoyl-sn-glycerol 3-phosphate + acyl carrier protein in the cytoplasm. glycerol-3-phosphate acyltransferase (C16:1) (EC 2.3.1.15), encoded by GW5_RS0121040 or WP_003085061.1 or (GW5_RS0117485 and GW5_RS0103225). MetaNetX MNXR82925.
- 1-hexadec-9-enoyl-sn-glycerol 3-phosphate + cis-hexadec-9-enoyl-[acyl-carrier protein] (n-C16:1) => acyl carrier protein + 1,2-dihexadec-9-enoyl-sn-glycerol 3-phosphate in the cytoplasm. 1-hexadec-7-enoyl-sn-glycerol 3-phosphate O-acyltransferase (n-C16:1) (EC 2.3.1.51), encoded by WP_003113327.1 or GW5_RS0114220 or WP_003455468.1 or WP_019725665.1 or GW5_RS0125035 or GW5_RS0100055 or GW5_RS0101845. MetaNetX MNXR81585.
- CTP + H+ + 1,2-dihexadec-9-enoyl-sn-glycerol 3-phosphate => CDP-1,2-dihexadec-9-enoylglycerol + Diphosphate in the cytoplasm. CDP-diacylglycerol synthetase (n-C16:1) (EC 2.7.7.41), encoded by WP_003092388.1 or WP_003089962.1 or GW5_RS0120930 or GW5_RS0114215. MetaNetX MNXR68652.
- CDP-1,2-dihexadec-9-enoylglycerol + Glycerol 3-phosphate => CMP + H+ + Phosphatidylglycerophosphate (dihexadec-9-enoyl, n-C16:1) in the cytoplasm. Phosphatidylglycerol synthase (n-C16:1) (EC 2.7.8.5), encoded by WP_003090349.1 or GW5_RS0115025 or GW5_RS0114240. MetaNetX MNXR69697.
- H2O + Phosphatidylglycerophosphate (dihexadec-9-enoyl, n-C16:1) => Phosphatidylglycerol (dihexadec-9-enoyl, n-C16:1) + phosphate in the cytoplasm. phosphatidylglycerol phosphate phosphatase (n-C16:1) (EC 3.1.3.27), encoded by WP_003093304.1 or GW5_RS0123470. MetaNetX MNXR69685.
- CDP-1,2-dihexadec-9-enoylglycerol + L-serine => CMP + H+ + phosphatidylserine (dihexadec-9-enoyl, n-C16:1) in the cytoplasm. Phosphatidylserine syntase (n-C16:1) (EC 2.7.8.8), encoded by GW5_RS0127445. MetaNetX MNXR69816.
- H+ + phosphatidylserine (dihexadec-9-enoyl, n-C16:1) => CO2 + phosphatidylethanolamine (dihexadec-9enoyl, n-C16:1) in the cytoplasm. Phosphatidylserine decarboxylase (n-C16:1) (EC 4.1.1.65), encoded by GW5_RS0128825. MetaNetX MNXR84036.
- 1-hexadec-9-enoyl-sn-glycerol 3-phosphate + H2O => Glycerol 3-phosphate + H+ + Hexadecenoate (n-C16:1) in the cytoplasm. Lysophospholipase L1 (2-acylglycerophosphotidate, n-C16:1) (EC 3.1.1.5), encoded by GW5_RS0119220 or GW5_RS0101585 or WP_019726603.1. MetaNetX MNXR80380.
- Glycerol 3-phosphate + Octadecanoyl-ACP (n-C18:0ACP) => 1-octadecanoyl-sn-glycerol 3-phosphate + acyl carrier protein in the cytoplasm. glycerol-3-phosphate acyltransferase (C18:0) (EC 2.3.1.15), encoded by WP_003085061.1 or GW5_RS0121040 or (GW5_RS0117485 and GW5_RS0103225). MetaNetX MNXR82926.
- 1-octadecanoyl-sn-glycerol 3-phosphate + Stearoyl-CoA (n-C18:0CoA) => CoA + 1,2-dioctadecanoyl-sn-glycerol 3-phosphate in the cytoplasm. stearoyl-1-acylglycerol-3-phosphate O-acyltransferase (EC 2.3.1.51), encoded by WP_019725665.1 or WP_003455468.1 or GW5_RS0114220 or GW5_RS0101845 or GW5_RS0125035 or GW5_RS0100055 or WP_003113327.1. MetaNetX MNXR94334.
- CTP + H+ + 1,2-dioctadecanoyl-sn-glycerol 3-phosphate => CDP-1,2-dioctadecanoylglycerol + Diphosphate in the cytoplasm. CDP-diacylglycerol synthetase (n-C18:0) (EC 2.7.7.41), encoded by GW5_RS0114215 or WP_003089962.1 or WP_003092388.1 or GW5_RS0120930. MetaNetX MNXR82154.
- CDP-1,2-dioctadecanoylglycerol + Glycerol 3-phosphate => CMP + H+ + Phosphatidylglycerophosphate (dioctadecanoyl, n-C18:0) in the cytoplasm. Phosphatidylglycerol synthase (n-C18:0) (EC 2.7.8.5), encoded by WP_003090349.1 or GW5_RS0115025 or GW5_RS0114240. MetaNetX MNXR69698.
- H2O + Phosphatidylglycerophosphate (dioctadecanoyl, n-C18:0) => Phosphatidylglycerol (dioctadecanoyl, n-C18:0) + phosphate in the cytoplasm. phosphatidylglycerol phosphate phosphatase (n-C18:0) (EC 3.1.3.27), encoded by GW5_RS0123470 or WP_003093304.1. MetaNetX MNXR69686.
- CDP-1,2-dioctadecanoylglycerol + L-serine => CMP + H+ + phosphatidylserine (dioctadecanoyl, n-C18:0) in the cytoplasm. Phosphatidylserine syntase (n-C18:0) (EC 2.7.8.8), encoded by GW5_RS0127445. MetaNetX MNXR69817.
- H+ + phosphatidylserine (dioctadecanoyl, n-C18:0) => CO2 + phosphatidylethanolamine (dioctadecanoyl, n-C18:0) in the cytoplasm. Phosphatidylserine decarboxylase (n-C18:0) (EC 4.1.1.65), encoded by GW5_RS0128825. MetaNetX MNXR69806.
- 1-octadecanoyl-sn-glycerol 3-phosphate + Octadecanoyl-ACP (n-C18:0ACP) => acyl carrier protein + 1,2-dioctadecanoyl-sn-glycerol 3-phosphate in the cytoplasm. 1-octadecanoyl-sn-glycerol 3-phosphate O-acyltransferase (n-C18:0) (EC 2.3.1.51), encoded by WP_003113327.1 or GW5_RS0114220 or WP_003455468.1 or WP_019725665.1 or GW5_RS0100055 or GW5_RS0125035 or GW5_RS0101845. MetaNetX MNXR81586.
- 1-octadecanoyl-sn-glycerol 3-phosphate + H2O => Glycerol 3-phosphate + H+ + octadecanoate (n-C18:0) in the cytoplasm. Lysophospholipase L1 (2-acylglycerophosphotidate, n-C18:0) (EC 3.1.1.5), encoded by GW5_RS0101585 or WP_019726603.1 or GW5_RS0119220. MetaNetX MNXR69336.
- Glycerol 3-phosphate + cis-octadec-11-enoyl-[acyl-carrier protein] (n-C18:1) => 1-octadec-11-enoyl-sn-glycerol 3-phosphate + acyl carrier protein in the cytoplasm. glycerol-3-phosphate acyltransferase (C18:1) (EC 2.3.1.15), encoded by GW5_RS0121040 or WP_003085061.1 or (GW5_RS0117485 and GW5_RS0103225). MetaNetX MNXR82928.
- 1-octadec-11-enoyl-sn-glycerol 3-phosphate + cis-octadec-11-enoyl-[acyl-carrier protein] (n-C18:1) => acyl carrier protein + 1,2-dioctadec-11-enoyl-sn-glycerol 3-phosphate in the cytoplasm. 1-octadec-7-enoyl-sn-glycerol 3-phosphate O-acyltransferase (n-C18:1) (EC 2.3.1.51), encoded by WP_003113327.1 or GW5_RS0125035 or GW5_RS0100055 or GW5_RS0101845 or GW5_RS0114220 or WP_003455468.1 or WP_019725665.1. MetaNetX MNXR81588.
- CTP + H+ + 1,2-dioctadec-11-enoyl-sn-glycerol 3-phosphate => CDP-1,2-dioctadec-11-enoylglycerol + Diphosphate in the cytoplasm. CDP-diacylglycerol synthetase (n-C18:1) (EC 2.7.7.41), encoded by GW5_RS0114215 or WP_003089962.1 or WP_003092388.1 or GW5_RS0120930. MetaNetX MNXR68654.
- CDP-1,2-dioctadec-11-enoylglycerol + Glycerol 3-phosphate => CMP + H+ + Phosphatidylglycerophosphate (dioctadec-11-enoyl, n-C18:1) in the cytoplasm. Phosphatidylglycerol synthase (n-C18:1) (EC 2.7.8.5), encoded by GW5_RS0115025 or WP_003090349.1 or GW5_RS0114240. MetaNetX MNXR69699.
- H2O + Phosphatidylglycerophosphate (dioctadec-11-enoyl, n-C18:1) => Phosphatidylglycerol (dioctadec-11-enoyl, n-C18:1) + phosphate in the cytoplasm. phosphatidylglycerol phosphate phosphatase (n-C18:1) (EC 3.1.3.27), encoded by GW5_RS0123470 or WP_003093304.1. MetaNetX MNXR69687.
- CDP-1,2-dioctadec-11-enoylglycerol + L-serine => CMP + H+ + phosphatidylserine (dioctadec-11-enoyl, n-C18:1) in the cytoplasm. Phosphatidylserine syntase (n-C18:1) (EC 2.7.8.8), encoded by GW5_RS0127445. MetaNetX MNXR69818.
- H+ + phosphatidylserine (dioctadec-11-enoyl, n-C18:1) => CO2 + phosphatidylethanolamine (dioctadec-11-enoyl, n-C18:1) in the cytoplasm. Phosphatidylserine decarboxylase (n-C18:1) (EC 4.1.1.65), encoded by GW5_RS0128825. MetaNetX MNXR69807.
- 1-octadec-11-enoyl-sn-glycerol 3-phosphate + H2O => Glycerol 3-phosphate + H+ + octadecenoate (n-C18:1) in the cytoplasm. Lysophospholipase L1 (2-acylglycerophosphotidate, n-C18:1) (EC 3.1.1.5), encoded by WP_019726603.1 or GW5_RS0101585 or GW5_RS0119220. MetaNetX MNXR69337.
- fa4coa,Anteiso-C15:0 CoA Anteisopentadecanoyl-CoA + Glycerol 3-phosphate + H+ => 1-anteisopentadecanoyl-sn-glycerol 3-phosphate (12-methyl-tetradecanoyl, anteiso-C15) + CoA in the cytoplasm. anteisopentadecanoyl-glycerol-3-phosphate O-acyltransferase (EC 2.3.1.15), encoded by WP_003085061.1 or GW5_RS0121040 or (GW5_RS0117485 and GW5_RS0103225). MetaNetX MNXR28666.
- 1-anteisopentadecanoyl-sn-glycerol 3-phosphate (12-methyl-tetradecanoyl, anteiso-C15) + fa4coa,Anteiso-C15:0 CoA Anteisopentadecanoyl-CoA => CoA + H+ + 1,2-dianteisopentadecanoyl-sn-glycerol 3-phosphate (12-methyl-tetradecanoyl, anteiso-C15) in the cytoplasm. anteisopentadecanoyl-1-acylglycerol-3-phosphate O-acyltransferase (EC 2.3.1.51), encoded by WP_003113327.1 or GW5_RS0101845 or GW5_RS0125035 or GW5_RS0100055 or GW5_RS0114220 or WP_003455468.1 or WP_019725665.1. MetaNetX MNXR28675.
- CTP + H+ + 1,2-dianteisopentadecanoyl-sn-glycerol 3-phosphate (12-methyl-tetradecanoyl, anteiso-C15) => CDP-1,2-dianteisopentadecanoylglycerol (12-methyl-tetradecanoyl, anteiso-C15) + Diphosphate in the cytoplasm. anteisopentadecanoyl-phosphatidate cytidylyltransferase (EC 2.7.7.41), encoded by GW5_RS0114215 or GW5_RS0120930 or WP_003092388.1 or WP_003089962.1. MetaNetX MNXR80505.
- CDP-1,2-dianteisopentadecanoylglycerol (12-methyl-tetradecanoyl, anteiso-C15) + Glycerol 3-phosphate => CMP + H+ + Phosphatidylglycerophosphate (12-methyl-tetradecanoyl, anteiso-C15) in the cytoplasm. anteisopentadecanoyl-CDPdiacylglycerolsn-glycerol-3-phosphate 3-phosphatidyltransferase (EC 2.7.8.5), encoded by GW5_RS0114240 or WP_003090349.1 or GW5_RS0115025. MetaNetX MNXR28720.
- H2O + Phosphatidylglycerophosphate (12-methyl-tetradecanoyl, anteiso-C15) => Phosphatidylglycerol (12-methyl-tetradecanoyl, anteiso-C15) + phosphate in the cytoplasm. anteisopentadecanoyl-Phosphatidylglycerophosphate phosphohydrolase (EC 3.1.3.27), encoded by GW5_RS0123470 or WP_003093304.1. MetaNetX MNXR28726.
- CDP-1,2-dianteisopentadecanoylglycerol (12-methyl-tetradecanoyl, anteiso-C15) + L-serine => CMP + H+ + Phosphatidylserine (12-methyl-tetradecanoyl, anteiso-C15) in the cytoplasm. anteisopentadecanoyl-CDPdiacylglycerol-serine O-phosphatidyltransferase (EC 2.7.8.8), encoded by GW5_RS0127445. MetaNetX MNXR28687.
- H+ + Phosphatidylserine (12-methyl-tetradecanoyl, anteiso-C15) => CO2 + Phosphatidylethanolamine (12-methyl-tetradecanoyl, anteiso-C15) in the cytoplasm. anteisopentadecanoyl-phosphatidylserine decarboxylase (EC 4.1.1.65), encoded by GW5_RS0128825. MetaNetX MNXR28693.
- fa12coa,Anteiso-C17:0 CoA Anteisoheptadecanoyl-CoA + Glycerol 3-phosphate => 1-anteisoheptadecanoyl-sn-glycerol 3-phosphate (14-methyl-hexadecanoyl, anteiso-C17) + CoA in the cytoplasm. anteisoheptadecanoyl-glycerol-3-phosphate O-acyltransferase (EC 2.3.1.15), encoded by GW5_RS0121040 or WP_003085061.1 or (GW5_RS0103225 and GW5_RS0117485). MetaNetX MNXR28663.
- 1-anteisoheptadecanoyl-sn-glycerol 3-phosphate (14-methyl-hexadecanoyl, anteiso-C17) + fa12coa,Anteiso-C17:0 CoA Anteisoheptadecanoyl-CoA => CoA + 1,2-dianteisoheptadecanoyl-sn-glycerol 3-phosphate (14-methyl-hexadecanoyl, anteiso-C17) in the cytoplasm. anteisoheptadecanoyl-1-acylglycerol-3-phosphate O-acyltransferase (EC 2.3.1.51), encoded by WP_019725665.1 or GW5_RS0114220 or WP_003455468.1 or GW5_RS0101845 or GW5_RS0125035 or GW5_RS0100055 or WP_003113327.1. MetaNetX MNXR28671.
- CTP + H+ + 1,2-dianteisoheptadecanoyl-sn-glycerol 3-phosphate (14-methyl-hexadecanoyl, anteiso-C17) => CDP-1,2-dianteisoheptadecanoylglycerol (14-methyl-hexadecanoyl, anteiso-C17) + Diphosphate in the cytoplasm. anteisoheptadecanoyl-phosphatidate cytidylyltransferase (EC 2.7.7.41), encoded by GW5_RS0114215 or GW5_RS0120930 or WP_003089962.1 or WP_003092388.1. MetaNetX MNXR80502.
- CDP-1,2-dianteisoheptadecanoylglycerol (14-methyl-hexadecanoyl, anteiso-C17) + Glycerol 3-phosphate => CMP + H+ + Phosphatidylglycerophosphate (14-methyl-hexadecanoyl, anteiso-C17) in the cytoplasm. anteisoheptadecanoyl-CDPdiacylglycerolsn-glycerol-3-phosphate 3-phosphatidyltransferase (EC 2.7.8.5), encoded by GW5_RS0115025 or WP_003090349.1 or GW5_RS0114240. MetaNetX MNXR28717.
- H2O + Phosphatidylglycerophosphate (14-methyl-hexadecanoyl, anteiso-C17) => Phosphatidylglycerol (14-methyl-hexadecanoyl, anteiso-C17) + phosphate in the cytoplasm. anteisoheptadecanoyl-Phosphatidylglycerophosphate phosphohydrolase (EC 3.1.3.27), encoded by WP_003093304.1 or GW5_RS0123470. MetaNetX MNXR28723.
- CDP-1,2-dianteisoheptadecanoylglycerol (14-methyl-hexadecanoyl, anteiso-C17) + L-serine => CMP + H+ + Phosphatidylserine (14-methyl-hexadecanoyl, anteiso-C17) in the cytoplasm. anteisoheptadecanoyl-CDPdiacylglycerol-serine O-phosphatidyltransferase (EC 2.7.8.8), encoded by GW5_RS0127445. MetaNetX MNXR28684.
- H+ + Phosphatidylserine (14-methyl-hexadecanoyl, anteiso-C17) => CO2 + Phosphatidylethanolamine (14-methyl-hexadecanoyl, anteiso-C17) in the cytoplasm. anteisoheptadecanoyl-phosphatidylserine decarboxylase (EC 4.1.1.65), encoded by GW5_RS0128825. MetaNetX MNXR28690.
- Glycerol 3-phosphate + H+ + fa1coa,Iso-C14:0 CoA Isotetradecanoyl-CoA => 1-isotetradecanoyl-sn-glycerol 3-phosphate (12-methyl-tridecanoyl, iso-C14) + CoA in the cytoplasm. isotetradecanoyl-glycerol-3-phosphate O-acyltransferase (EC 2.3.1.15), encoded by GW5_RS0121040 or WP_003085061.1 or (GW5_RS0117485 and GW5_RS0103225). MetaNetX MNXR28664.

Subsystem: Glycerophospholipid metabolism